biphenyl degradation in an organism or community that the file does not name
Subsystem of GCA_000742135.1 (dienerlab/2026_strain_course), a genome-scale metabolic model of an organism or community that the file does not name. It holds 4 reactions and 1 gene.

- H2O + 2,6-Dioxo-6-phenylhexa-3-enoate → H+ + Benzoate + Oxopent-4-enoate in the cytosol. 2,6-Dioxo-6-phenylhexa-3-enoate benzoylhydrolase (EC 3.7.1.8), encoded by KN046818_1_2499. MetaNetX MNXR107612.
- H2O + 2-Hydroxy-6-oxo-6-(4'-chlorophenyl)-hexa-2,4-dienoate → H+ + Oxopent-4-enoate + 4-Chlorobenzoate in the cytosol. 2-Hydroxy-6-oxo-6-(4'-chlorophenyl)-hexa-2,4-dienoate benzoylhydrolase (EC 3.7.1.8), encoded by KN046818_1_2499. KEGG R05359; MetaNetX MNXR109510.
- H2O + 2-Hydroxy-6-oxo-6-(2-hydroxyphenyl)-hexa-2,4-dienoate → H+ + Oxopent-4-enoate + SALC in the cytosol. 2-hydroxy-6-oxo-6-(2-hydroxyphenyl)-hexa-2,4-dienoate benzoylhydrolase (EC 3.7.1.8), encoded by KN046818_1_2499. MetaNetX MNXR109511.
- H2O + 2-Hydroxy-6-oxo-6-(2-hydroxyphenoxy)-hexa-2,4-dienoate ⇌ H+ + Catechol + 2-Hydroxymuconate in the cytosol. 2-hydroxy-6-oxo-6-(2-hydroxyphenoxy)-hexa-2,4-dienoate benzoylhydrolase (EC 3.7.1.8), encoded by KN046818_1_2499. MetaNetX MNXR109512.